model (SysBioChalmers/EnzymeConstrained_humanModels): Porphyrin metabolism
Organism: Homo sapiens
16 reactions and 19 genes.

- 2-amino-3-oxoadipate + H+ => 5-aminolevulinate + CO2 in the mitochondria. HMR_4657 (EC 2.3.1.37), encoded by ALAS1 or ALAS2 or CPNE7. PMID 7592562.
- 2 5-aminolevulinate => H+ + 2 H2O + porphobilinogen in the cytosol. HMR_4744 (EC 4.2.1.24), encoded by ALAD. PMID 15144063, 2394940.
- H2O + 4 porphobilinogen => 4 H+ + hydroxymethylbilane + 4 NH3 in the cytosol. HMR_4746 (EC 2.5.1.61), encoded by HMBS. PMID 1418238.
- hydroxymethylbilane => H2O + uroporphyrinogen III in the cytosol. HMR_4748 (EC 4.2.1.75), encoded by UROS. PMID 3138984, 6466301, 7092213.
- 4 H+ + uroporphyrinogen III => 4 CO2 + coproporphyrinogen III in the cytosol. HMR_4750 (EC 4.1.1.37), encoded by UROD.
- coproporphyrinogen III + 2 H+ + O2 => 2 CO2 + 2 H2O + protoporphyrinogen IX in the cytosol. HMR_4752 (EC 1.3.3.3), encoded by CPOX. PMID 11248690, 16176984, 16239244.
- 3 O2 + protoporphyrinogen IX => 3 H2O2 + protoporphyrin in the cytosol. HMR_4757 (EC 1.3.3.4), encoded by PPOX.
- H2O + uroporphyrinogen I <=> hydroxymethylbilane in the cytosol. HMR 4771, no gene assigned.
- 3 O2 + protoporphyrinogen IX => 3 H2O2 + protoporphyrin in the mitochondria. HMR_4755 (EC 1.3.3.4), encoded by PPOX. PMID 14535846, 16621625, 9578577.
- Fe2+ [mitochondria] + protoporphyrin [mitochondria] => 2 H+ [cytosol] + heme [mitochondria]. HMR_4758 (EC 4.99.1.1), encoded by FECH. PMID 11175906, 11215517, 11853551, 11947230, 1624416, 182145, 2310748, 3196293, 3702737, 406931, 6425295, 7309736, 8818224, 9712849, 9808757.
- apocytochrome-C + heme => cytochrome-C in the mitochondria. HMR_4762 (EC 4.4.1.17), encoded by HCCS.
- biliverdin + H+ + NADH => bilirubin + NAD+ in the cytosol. HMR_4764 (EC 1.3.1.24), encoded by BLVRB or BLVRA.
- 4 H+ + uroporphyrinogen I => 4 CO2 + coproporphyrinogen I in the cytosol. Uroporphyrinogen Decarboxylase (EC 4.1.1.37), encoded by UROD. PMID 17360334.
- biliverdin + H+ + NADPH => bilirubin + NADP+ in the cytosol. HMR_8634 (EC 1.5.1.30, 1.3.1.24), encoded by BLVRB or BLVRA.
- 4 Fe2+ + 4 H+ + O2 => 4 Fe3+ + 2 H2O in the extracellular. HMR_3991 (EC 1.16.3.1), encoded by CP or HPS3 or FXN or FTH1 or FTMT. PMID 16405854, 2154449, 9162052, 9722559.
- ascorbate + 2 Fe3+ => dehydroascorbic acid + 2 Fe2+ + H+ in the extracellular. HMR_6395 (EC 1.-.-.-), encoded by CYBRD1.